AGORA2 Acinetobacter radioresistens DSM 6976: Exchange/demand reaction
Organism: Acinetobacter radioresistens DSM 6976
139 reactions and 114 genes.

1. Demand for ATP, Cytosolic
   ATP + Water -> ADP + proton + hydrogenphosphate  (cytosol)
   MetaNetX MNXR892

2. DNA replication
   -> DNA replication  (cytosol)
   Genes: F939_RS14310 and F939_RS01900 and F939_RS14300 and (F939_RS12985 or WP_005027102.1) and F939_RS04830 and (WP_005024990.1 or F939_RS06700) and unknown gene and F939_RS11110 and (WP_005023286.1 or F939_RS02315) and F939_RS08620 and unknown gene and F939_RS03935 and (F939_RS04330 or F939_RS10775) and unknown genes and (WP_005023820.1 or F939_RS03925) and (F939_RS03940 or F939_RS12890) and F939_RS02825 and F939_RS14240 and F939_RS01190 and F939_RS14245 and unknown gene and F939_RS04535

3. Protein biosynthesis
   -> Protein biosynthesis  (cytosol)
   Genes: unknown gene and F939_RS12430 and F939_RS06015 and F939_RS06260 and F939_RS08285 and F939_RS05800 and F939_RS09090 and F939_RS03080 and F939_RS05730 and F939_RS06540 and (F939_RS07805 or F939_RS02010) and F939_RS14215 and F939_RS11610 and F939_RS08140 and F939_RS02835 and F939_RS05735 and F939_RS01545 and F939_RS05755 and F939_RS05685 and F939_RS06530 and F939_RS14165 and F939_RS06815 and F939_RS03095 and F939_RS05350 and F939_RS08275 and F939_RS06020 and F939_RS05740 and F939_RS05725 and unknown gene and F939_RS03850 and F939_RS05720 and F939_RS05680 and F939_RS05500 and F939_RS03445 and F939_RS03875 and F939_RS05765 and F939_RS05780 and F939_RS14160 and F939_RS05495 and F939_RS03945 and F939_RS06470 and F939_RS13495 and F939_RS05365 and F939_RS08280 and F939_RS05670 and F939_RS06270 and F939_RS05775 and F939_RS05790 and F939_RS01535 and F939_RS05760 and F939_RS02635 and F939_RS07930 and F939_RS05705 and F939_RS03075 and F939_RS05060 and F939_RS05690 and F939_RS14620 and F939_RS03135 and F939_RS01860 and F939_RS05695 and F939_RS03040 and F939_RS05750 and (WP_005023891.1 or F939_RS04165) and F939_RS05700 and F939_RS05715 and F939_RS02360 and F939_RS05745 and F939_RS06265 and F939_RS05785 and F939_RS01540 and F939_RS05710 and F939_RS06525 and F939_RS05665 and F939_RS02770 and F939_RS02365 and F939_RS05675 and F939_RS03100

4. RNA transcription
   -> RNA transcription  (cytosol)
   Genes: F939_RS01550 and F939_RS07475 and unknown gene and F939_RS01755 and unknown gene and F939_RS01555 and F939_RS05795 and (F939_RS06605 or rpoD) and F939_RS00365 and unknown gene and (rnc or F939_RS12650) and F939_RS05360 and (WP_005017526.1 or F939_RS03950)

Boundary reactions, cytosol, leaves the system: 4-Hydroxy-benzyl alcohol; 5-deoxyribose; S-Adenosyl-4-methylthio-2-oxobutanoate; Sodium; Biotin; 5-Deoxyadenosine; KDO(2)-lipid IV(A) with laurate; [ThiS protein].

Boundary reactions, extracellular space, both ways: 4-Aminobutanoate; 7-Aminoclonazepam; Malonate; L-cysteate(1-); Acetate; Acetoacetate; Acetaldehyde; N-acetyl-D-glucosamine; D-alanine; L-alanine; L-alanyl-L-aspartate; L-alanyl-L-glutamine; L-alanyl-L-glutamate; L-alanylglycine; L-alanyl-L-histidine; L-alanyl-L-leucine; L-alanyl-L-threonine; Allantoin; 7-Amino Nitrozepam; Arbutin; L-asparagine; L-aspartate; Butyrate; butanesulfonate; calcium(2+); Cadmium; L-cysteinylglycine; Chloramphenicol; Choline; Chloride; Carbon dioxide; Co2+; Cu2+; Clonazepam; Ethanolamine; ethanesulfonate; Ethanol; Fe2+; Fe3+; Ferrichrome; D-Fructose; Fumarate; galactitol; D-Glucosamine; D-glucose; L-glutamine; L-glutamate; Glycine; Glycyl-L-asparagine; Glycyl-L-aspartate; Gly-Cys; Glycyl-L-glutamine; Glycyl-L-glutamate; Glycylleucine; Glycyl-L-methionine; Glycylphenylalanine; Glycylproline; Glycyl-L-tyrosine; proton; Water; Hexadecanoate (n-C16:0); hexanesulfonate; Hg2+; L-histidine; Hypoxanthine; L-isoleucine; Isethionic acid; potassium; D-lactate; L-lactate; L-leucine; L-lysine; L-malate; Maltose; D-Mannose; methanol; D-Methionine; L-methionine; L-methionyl-L-alanine; L-methionine-R-sulfoxide; L-Methionine Sulfoxide; magnesium; Mn2+; D-Mannitol; 3-(n-Morpholino)Propanesulfonic Acid; Menaquinone 8; methanesulfonate; Sodium; Nicotinate; Nitrosochloramphenicol; Ammonium; Nitrite; Nitrate; Nitrazepam, Benzalin, Neozepam; O2; octadecanoate (n-C18:0); oxalate(2-); Lead; L-phenylalanine; Protoheme; hydrogenphosphate; Pimelate; (R)-Pantothenate; Diphosphate; L-proline; Salicin; D-glucitol; D-serine; L-serine; sulfate; Spermidine; Succinate; Sucrose; sulfoacetate; Taurine; Trehalose; L-tryptophan; thiosulfate(2-); tetradecanoate (n-C14:0); L-tyrosine; uracil; L-valine; Xanthine; Zinc.

Boundary reactions, cytosol, both ways: Produced biomass; Sulfur; Thiocarboxy-[ThiS protein].